Core_model_1_0_0_alpha (Subasree514/Flux_Simulations): L-proline degradation I
Organism: an organism or community that the file does not name
3 reactions.

1. RXN-14903 (RXN_14903_m)
   L-Proline [mitochondrion] + UBIQUINONE [mitochondrion innermembrane interacting with inter membrane space] => H+ [cytoplasm] + UBIQUINOL [mitochondrion innermembrane interacting with inter membrane space] + L-DELTA-PYRROLINE_5-CARBOXYLATE [mitochondrion]

2. PYRROLINECARBDEHYDROG-RXN:NIL (PYRROLINECARBDEHYDROG_RXN_m), EC 1.2.1.88
   L-DELTA-PYRROLINE_5-CARBOXYLATE + NADP + 2 H2O => H+ + NADPH + L-Glutamate  (mitochondrion)

3. RXN-14903 (RXN_14903_mi)
   L-Proline [mitochondrion] + UBIQUINONE [mitochondrion innermembrane interacting with cristal space] => H+ [mitochondrion] + UBIQUINOL [mitochondrion innermembrane interacting with cristal space] + L-DELTA-PYRROLINE_5-CARBOXYLATE [mitochondrion]